Galactose metabolism in Homo sapiens
Subsystem of Homo sapiens (matthiaskoenig/cy3sbml), a genome-scale metabolic model of Homo sapiens. It holds 5 reactions and 4 genes.

1. Galactokinase, EC 2.7.1.6
   ATP + D-Galactose → ADP + Alpha-D-Galactose 1-phosphate + H+  (cytosol)
   Genes: GALK1

2. UDPglucose--hexose-1-phosphate uridylyltransferase, EC 2.7.7.12
   Alpha-D-Galactose 1-phosphate + UDPglucose ⇌ D-Glucose 1-phosphate + UDPgalactose  (cytosol)
   Genes: GALT

3. UTP-glucose-1-phosphate uridylyltransferase (irreversible), EC 2.7.7.64, 2.7.7.9
   D-Glucose 1-phosphate + H+ + UTP ⇌ Diphosphate + UDPglucose  (cytosol)
   Genes: UGP2

4. UDPglucose 4-epimerase, EC 5.1.3.2
   UDPglucose ⇌ UDPgalactose  (cytosol)
   Genes: GALE

5. Galactose 1 phosphate uridylyltransferase, EC 2.7.7.10, 2.7.7.64
   Alpha-D-Galactose 1-phosphate + H+ + UTP ⇌ Diphosphate + UDPgalactose  (cytosol)
   Genes: GALT

Genes: GALT, GALE, UGP2, GALK1